Purine and Pyrimidine Biosynthesis in an organism or community that the file does not name
Subsystem of ModelinRefCondition_4ppcys (SystemsBioinformatics/cbmpy), a genome-scale metabolic model of an organism or community that the file does not name. It holds 17 reactions.
The model file names no subsystems; reactions are grouped by the subsystem or pathway that their identifiers have in BiGG, VMH, KEGG or MetaCyc, so a group may be only a fragment of its pathway.

- ATP + H2O + L-Glutamine + UTP → ADP + 2 H+ + Phosphate + L-Glutamate + CTP in the cytosol. CTP synthase (glutamine) (EC 6.3.4.2), no gene assigned.
- L-Aspartate + Carbamoyl phosphate → H+ + Phosphate + N-Carbamoyl-L-aspartate in the cytosol. aspartate carbamoyltransferase (EC 2.1.3.2), no gene assigned.
- H2O + (S)-Dihydroorotate ⇌ H+ + N-Carbamoyl-L-aspartate in the cytosol. dihydroorotase (EC 3.5.2.3), no gene assigned.
- (S)-2-[5-Amino-1-(5-phospho-D-ribosyl)imidazole-4-carboxamido]succinate ⇌ 5-Amino-1-(5-Phospho-D-ribosyl)imidazole-4-carboxamide + Fumarate in the cytosol. adenylosuccinate lyase (EC 4.3.2.2), no gene assigned.
- 5-Amino-1-(5-Phospho-D-ribosyl)imidazole-4-carboxamide + 10-Formyltetrahydrofolate ⇌ 5-Formamido-1-(5-phospho-D-ribosyl)imidazole-4-carboxamide + 5,6,7,8-Tetrahydrofolate in the cytosol. phosphoribosylaminoimidazolecarboxamide formyltransferase (EC 2.1.2.3), no gene assigned.
- H2O + IMP ⇌ 5-Formamido-1-(5-phospho-D-ribosyl)imidazole-4-carboxamide in the cytosol. IMP cyclohydrolase (EC 2.1.2.3, 3.5.4.10), no gene assigned.
- 10-Formyltetrahydrofolate + N1-(5-Phospho-D-ribosyl)glycinamide ⇌ H+ + 5,6,7,8-Tetrahydrofolate + N2-Formyl-N1-(5-phospho-D-ribosyl)glycinamide in the cytosol. phosphoribosylglycinamide formyltransferase (EC 2.1.2.2), no gene assigned.
- ATP + H2O + L-Glutamine + N2-Formyl-N1-(5-phospho-D-ribosyl)glycinamide → ADP + H+ + Phosphate + L-Glutamate + 2-(Formamido)-N1-(5-phospho-D-ribosyl)acetamidine in the cytosol. phosphoribosylformylglycinamidine synthase (EC 6.3.5.3), no gene assigned.
- ATP + 2-(Formamido)-N1-(5-phospho-D-ribosyl)acetamidine → ADP + 2 H+ + Phosphate + 5-amino-1-(5-phospho-D-ribosyl)imidazole in the cytosol. phosphoribosylaminoimidazole synthase (EC 6.3.3.1), no gene assigned.
- N6-(1,2-Dicarboxyethyl)-AMP ⇌ AMP + Fumarate in the cytosol. adenylsuccinate lyase (EC 4.3.2.2), no gene assigned.
- NAD+ + H2O + IMP → H+ + NADH + Xanthosine 5'-phosphate in the cytosol. IMP dehydrogenase (EC 1.1.1.205), no gene assigned.
- ATP + Ammonium + Xanthosine 5'-phosphate → 2 H+ + Diphosphate + AMP + GMP in the cytosol. GMP synthase (EC 6.3.5.2), no gene assigned.
- ATP + H2O + L-Glutamine + Xanthosine 5'-phosphate → 2 H+ + Diphosphate + L-Glutamate + AMP + GMP in the cytosol. GMP synthase (EC 6.3.5.2), no gene assigned.
- GTP + L-Aspartate + IMP → 2 H+ + Phosphate + N6-(1,2-Dicarboxyethyl)-AMP + GDP in the cytosol. adenylosuccinate synthase (EC 6.3.4.4), no gene assigned.
- H+ + Orotidine 5'-phosphate → CO2 + UMP in the cytosol. orotidine-5'-phosphate decarboxylase (EC 4.1.1.23), no gene assigned.
- Diphosphate + Orotidine 5'-phosphate ⇌ 5-Phospho-alpha-D-ribose 1-diphosphate + Orotate in the cytosol. orotate phosphoribosyltransferase (EC 2.4.2.10), no gene assigned.
- H2O + L-Glutamine + 5-Phospho-alpha-D-ribose 1-diphosphate → Diphosphate + L-Glutamate + 5-Phospho-beta-D-ribosylamine in the cytosol. glutamine phosphoribosyldiphosphate amidotransferase (EC 2.4.2.14), no gene assigned.